Alternate carbon metabolism in Saccharomyces cerevisiae S288C
Subsystem of The Consensus Genome-Scale Metabolic Model of Yeast (SysBioChalmers/overflow), a genome-scale metabolic model of Saccharomyces cerevisiae S288C. It holds 31 reactions and 12 genes.

1. D-arabinose 1-dehydrogenase (NAD), EC 1.1.1.116
   4.37112 prot_Q04212 + D-arabinose + NAD → D-arabinono-1,4-lactone + H+ + NADH  (cytoplasm)
   Genes: ARA2 [YMR041C]
   Evidence: PMID 17097644

2. D-arabinono-1,4-lactone oxidase, EC 1.1.3.37
   0.790723 prot_P54783 + D-arabinono-1,4-lactone + oxygen → dehydro-D-arabinono-1,4-lactone + H+ + hydrogen peroxide  (cytoplasm)
   Genes: ALO1 [YML086C]
   Evidence: PMID 10508108
   Note: model.S(601,283) curated (PR #222) | rxnDirection curated (PR #227)

3. S-formylglutathione hydralase, EC 3.1.2.12
   0.330741 prot_P40363 + H2O + S-formylglutathione → formate + glutathione + H+  (cytoplasm)
   Genes: YJL068C
   Note: rxnDirection curated (PR #227)

4. arabinose reductase (D-arabinose)
   0.454056 prot_standard + D-arabinose + H+ + NADPH → NADP(+) + D-arabinitol  (cytoplasm)
   Note: added after the Biolog update (PR #149); D-arabinose_C Source

5. D-arabinose 1-dehydrogenase (NADP), EC 1.1.1.117
   1.87338 prot_P38115 + D-arabinose + NADP(+) → D-arabinono-1,4-lactone + H+ + NADPH  (cytoplasm)
   Genes: ARA1 [YBR149W]

6. Carboxylic ester hydrolases, EC 3.1.1.-, 3.1.1.2
   0.454056 prot_standard + acetate + H+ + Hydroquinone → H2O + 4-hydroxyphenyl acetate  (cytoplasm)
   Note: metabolites observed in metabolomics data (PR #156)

7. 3-oxopropanoate carboxy-lyase, EC 4.1.1.-, 4.2.1.155
   0.454056 prot_standard + H+ + 3-oxopropanoate → acetaldehyde + CO2  (cytoplasm)
   Note: metabolites observed in metabolomics data (PR #156)

8. 2-Deoxy-D-glucose 6-phosphate phosphohydrolase, EC 3.1.3.68
   0.336509 prot_P38773 + H2O + 2-deoxy-D-glucose 6-phosphate → phosphate + 2-deoxy-D-glucose  (cytoplasm)
   Genes: DOG2 [YHR043C]
   Note: added after new annotation (PR #142)

9. 2-Deoxy-D-glucose 6-phosphate phosphohydrolase (reversible), EC 3.1.3.68
   0.646941 prot_P38773 + phosphate + 2-deoxy-D-glucose → H2O + 2-deoxy-D-glucose 6-phosphate  (cytoplasm)
   Genes: DOG2 [YHR043C]
   Note: added after new annotation (PR #142)

10. 2-Deoxy-D-glucose 6-phosphate phosphohydrolase, EC 3.1.3.68
   0.364031 prot_P38774 + H2O + 2-deoxy-D-glucose 6-phosphate → phosphate + 2-deoxy-D-glucose  (cytoplasm)
   Genes: DOG1 [YHR044C]
   Note: added after new annotation (PR #142)

11. 2-Deoxy-D-glucose 6-phosphate phosphohydrolase (reversible), EC 3.1.3.68
   1.61676 prot_P38774 + phosphate + 2-deoxy-D-glucose → H2O + 2-deoxy-D-glucose 6-phosphate  (cytoplasm)
   Genes: DOG1 [YHR044C]
   Note: added after new annotation (PR #142)

12. urea hydro-lyase (cyanamide-forming), EC 4.2.1.69
   0.712925 prot_P0CH63 + urea → H2O + Cyanamide  (cytoplasm)
   Genes: DDI3 [YFL061W]
   Note: added after new annotation (PR #142)

13. urea hydro-lyase (cyanamide-forming) (reversible), EC 4.2.1.69
   0.712925 prot_P0CH63 + H2O + Cyanamide → urea  (cytoplasm)
   Genes: DDI3 [YFL061W]
   Note: added after new annotation (PR #142)

14. urea hydro-lyase (cyanamide-forming), EC 4.2.1.69
   0.712925 prot_P0CH64 + urea → H2O + Cyanamide  (cytoplasm)
   Genes: DDI2 [YNL335W]
   Note: added after new annotation (PR #142)

15. urea hydro-lyase (cyanamide-forming) (reversible), EC 4.2.1.69
   0.712925 prot_P0CH64 + H2O + Cyanamide → urea  (cytoplasm)
   Genes: DDI2 [YNL335W]
   Note: added after new annotation (PR #142)

16. 4-nitrophenyl phosphate phosphohydrolase, EC 3.1.3.41
   0.0329385 prot_P19881 + H2O + 4-nitrophenyl phosphate → H+ + phosphate + 4-nitrophenol  (cytoplasm)
   Genes: PHO13 [YDL236W]
   Note: added after new annotation (PR #142)

17. 4-nitrophenyl phosphate phosphohydrolase (reversible), EC 3.1.3.41
   0.0329385 prot_P19881 + H+ + phosphate + 4-nitrophenol → H2O + 4-nitrophenyl phosphate  (cytoplasm)
   Genes: PHO13 [YDL236W]
   Note: added after new annotation (PR #142)

18. Probable amidase (EC 3.5.1.4)
   0.00236396 prot_P22580 + ammonium + Acrylic acid → H2O + Acrylamide  (cytoplasm)
   Genes: AMD2 [YDR242W]
   Note: added after new annotation (PR #142)

19. Probable amidase (EC 3.5.1.4) (reversible)
   0.0511801 prot_P22580 + H2O + Acrylamide → ammonium + Acrylic acid  (cytoplasm)
   Genes: AMD2 [YDR242W]
   Note: added after new annotation (PR #142)

20. Fatty aldehyde dehydrogenase HFD1 (EC 1.2.1.3)
   0.0694201 prot_Q04458 + H2O + NAD + trans-3-Chloroallyl aldehyde → 2 H+ + NADH + trans-3-Chloroacrylic acid  (cytoplasm)
   Genes: HFD1 [YMR110C]
   Note: added after new annotation (PR #142) | model.S(942,3664) curated (PR #222) | model.S(947,3664) curated (PR #222)

21. Fatty aldehyde dehydrogenase HFD1 (EC 1.2.1.3) (reversible)
   0.0694201 prot_Q04458 + 2 H+ + NADH + trans-3-Chloroacrylic acid → H2O + NAD + trans-3-Chloroallyl aldehyde  (cytoplasm)
   Genes: HFD1 [YMR110C]
   Note: added after new annotation (PR #142) | model.S(942,3664) curated (PR #222) | model.S(947,3664) curated (PR #222)

22. Fatty aldehyde dehydrogenase HFD1 (EC 1.2.1.3)
   0.0694201 prot_Q04458 + H2O + NAD + cis-3-Chloroallyl aldehyde → 2 H+ + NADH + cis-3-Chloroacrylic acid  (cytoplasm)
   Genes: HFD1 [YMR110C]
   Note: added after new annotation (PR #142) | model.S(942,3665) curated (PR #222) | model.S(947,3665) curated (PR #222)

23. Fatty aldehyde dehydrogenase HFD1 (EC 1.2.1.3) (reversible)
   0.0694201 prot_Q04458 + 2 H+ + NADH + cis-3-Chloroacrylic acid → H2O + NAD + cis-3-Chloroallyl aldehyde  (cytoplasm)
   Genes: HFD1 [YMR110C]
   Note: added after new annotation (PR #142) | model.S(942,3665) curated (PR #222) | model.S(947,3665) curated (PR #222)

24. Chloroacetaldehyde:NAD+ oxidoreductase, EC 1.2.1.3
   0.0694201 prot_Q04458 + H2O + NAD + Chloroacetaldehyde → 2 H+ + NADH + Chloroacetic acid  (cytoplasm)
   Genes: HFD1 [YMR110C]
   Note: added after new annotation (PR #142) | model.S(601,3666) curated (PR #222)

25. Chloroacetaldehyde:NAD+ oxidoreductase (reversible), EC 1.2.1.3
   0.0694201 prot_Q04458 + 2 H+ + NADH + Chloroacetic acid → H2O + NAD + Chloroacetaldehyde  (cytoplasm)
   Genes: HFD1 [YMR110C]
   Note: added after new annotation (PR #142) | model.S(601,3666) curated (PR #222)

26. Aldehyde:NAD+ oxidoreductase, EC 1.2.1.3
   0.0694201 prot_Q04458 + H2O + NAD + Perillyl aldehyde → 2 H+ + NADH + Perillic acid  (cytoplasm)
   Genes: HFD1 [YMR110C]
   Note: added after new annotation (PR #142) | model.S(601,3667) curated (PR #222)

27. Aldehyde:NAD+ oxidoreductase (reversible), EC 1.2.1.3
   0.0694201 prot_Q04458 + 2 H+ + NADH + Perillic acid → H2O + NAD + Perillyl aldehyde  (cytoplasm)
   Genes: HFD1 [YMR110C]
   Note: added after new annotation (PR #142) | model.S(601,3667) curated (PR #222)

28. beta-glucosidase (methyl-alpha-D-glucoside), EC 3.2.1.21
   0.454056 prot_standard + H2O + methyl alpha-D-glucopyranoside → D-glucose + methanol  (cytoplasm)
   Note: added after the Biolog update (PR #149); seed:rxn09978;methyl alpha-D-glucopyranoside_C Source | MetaNetX ID curated (PR #220)

29. beta-glucosidase (methyl-alpha-D-glucoside) (reversible), EC 3.2.1.21
   0.454056 prot_standard + D-glucose + methanol → H2O + methyl alpha-D-glucopyranoside  (cytoplasm)
   Note: added after the Biolog update (PR #149); seed:rxn09978;methyl alpha-D-glucopyranoside_C Source | MetaNetX ID curated (PR #220)

30. D-ribulokinase, EC 2.7.1.47
   0.833187 prot_Q04585 + ATP + D-ribulose → ADP + D-ribulose 5-phosphate + H+  (cytoplasm)
   Genes: YDR109C
   Note: New rxns from databases curation (PR #304)

31. D-ribulokinase (reversible), EC 2.7.1.47
   0.886682 prot_Q04585 + ADP + D-ribulose 5-phosphate + H+ → ATP + D-ribulose  (cytoplasm)
   Genes: YDR109C
   Note: New rxns from databases curation (PR #304)

Genes: ALO1, ARA2, ARA1, YJL068C, DOG2, DOG1, DDI3, DDI2, PHO13, AMD2, HFD1, YDR109C